One subsystem of AGORA2 Salmonella enterica subsp enterica serovar Agona str 07 O 05, a genome-scale metabolic model of Salmonella enterica subsp enterica serovar Agona str 07 O 05, version 2.01: 12 reactions and 18 genes.

1. D-Glutamate hydro-lyase (cyclizing)
   D-Glutamate <-> 5-Oxo-D-proline + H2O  (cytosol)
   Genes: SA07_RS16140

2. glutamate racemase, EC 5.1.1.3
   D-Glutamate <-> L-glutamate  (cytosol)
   Genes: 1265611.3.3309.peg
   MetaNetX MNXR31606

3. L-Alanine Transaminase, EC 2.6.1.2
   2-Oxoglutarate + L-alanine <-> L-glutamate + Pyruvate  (cytosol)
   Genes: 1265611.3.1593.peg
   Rhea 19456; KEGG R00258; MetaNetX MNXR95698

4. ATP:L-glutamate 1-phosphotransferase
   ATP + L-glutamate + H+ <-> ADP + L-Glutamyl 1-phosphate  (cytosol)
   Genes: WP_000111274.1 or SA07_RS08430

5. Glutamine Synthetase, EC 6.3.1.2
   ATP + L-glutamate + Ammonium -> ADP + L-glutamine + H+ + phosphate  (cytosol)
   Genes: 1265611.3.3235_18.peg
   Rhea 16172; KEGG R00253; MetaNetX MNXR100024

6. glutaminase, EC 1.4.1.13, 1.4.7.1, 3.5.1.2, 3.5.1.38, 4.3.3.6, 6.3.4.2, 6.3.5.2, 6.3.5.4, 6.3.5.5
   L-glutamine + H2O -> L-glutamate + Ammonium  (cytosol)
   Genes: 1265611.3.2625.peg
   Rhea 15892; KEGG R00256; MetaNetX MNXR100030

7. Glutamate Decarboxylase, EC 4.1.1.15
   L-glutamate + H+ -> 4-Aminobutanoate + CO2  (cytosol)
   Genes: WP_000978690.1 or WP_001278580.1
   Rhea 17788; KEGG R00261; MetaNetX MNXR95942

8. 4-aminobutyrate transaminase, EC 2.6.1.19
   4-Aminobutanoate + 2-Oxoglutarate -> L-glutamate + Succinic semialdehyde  (cytosol)
   Genes: SA07_RS09970

9. L-Glutamate:NADP+ oxidoreductase (transaminating), EC 1.4.1.13
   2 L-glutamate + NADP+ <-> 2-Oxoglutarate + L-glutamine + H+ + NADPH  (cytosol)
   Genes: SA07_RS12590 and (SA07_RS12595 or SA07_RS16195 or SA07_RS11910)
   MetaNetX MNXR31609

10. glutamate synthase (NADH2), EC 1.4.1.13
   2-Oxoglutarate + L-glutamine + H+ + NADH -> 2 L-glutamate + NAD+  (cytosol)
   Genes: 1265611.3.1054_2.peg or 1265611.3.1195_1.peg or 1265611.3.1196_2.peg
   MetaNetX MNXR31608

11. 1-pyrroline-5-carboxylate dehydrogenase, EC 1.5.1.12
   1-Pyrroline-5-carboxylate + 2 H2O + NAD+ -> L-glutamate + H+ + NADH  (cytosol)
   Genes: SA07_RS19880
   MetaNetX MNXR69619

12. 1-pyrroline-5-carboxylate dehydrogenase, EC 1.5.1.12
   L-Glutamate 5-semialdehyde + H2O + NAD+ -> L-glutamate + 2 H+ + NADH  (cytosol)
   Genes: SA07_RS19880
   MetaNetX MNXR32297

Subsystem: Glutamate metabolism